Streptomycin biosynthesis in Streptococcus macedonicus
Subsystem of 59310.0 (lanl/friendlyNets), a genome-scale metabolic model of Streptococcus macedonicus. It holds 6 reactions and 8 genes.
The model file names no subsystems; reactions are grouped by the subsystem or pathway that their identifiers have in BiGG, VMH, KEGG or MetaCyc, so a group may be only a fragment of its pathway.

1. dTTP:alpha-D-glucose-1-phosphate thymidylyltransferase (rxn01675_c0), EC 2.7.7.24
   Glucose-1-phosphate + TTP → PPi + dTDPglucose  (cytosol)
   Genes: WP_014294334.1

2. dTDPglucose 4,6-hydro-lyase (rxn01997_c0), EC 4.2.1.46
   dTDPglucose → H2O + dTDP-4-oxo-6-deoxy-D-glucose  (cytosol)
   Genes: WP_014294336.1

3. dTDP-4-dehydro-6-deoxy-D-glucose 3,5-epimerase (rxn02000_c0), EC 5.1.3.13
   dTDP-4-oxo-6-deoxy-D-glucose ⇌ dTDP-4-oxo-L-rhamnose  (cytosol)
   Genes: PY824_RS04345

4. dTDP-6-deoxy-L-mannose:NADP+ 4-oxidoreductase (rxn02003_c0), EC 1.1.1.133
   dTDP-rhamnose + NADP ⇌ NADPH + H+ + dTDP-4-oxo-L-rhamnose  (cytosol)
   Genes: rfbD or WP_265644100.1

5. 1D-myo-Inositol 3-phosphate phosphohydrolase (rxn00883_c0), EC 3.1.3.25
   Inositol 3-phosphate + H2O → Phosphate + L-Inositol  (cytosol)
   Genes: WP_099412220.1

6. ATP:D-glucose 6-phosphotransferase (rxn00216_c0), EC 2.7.1.1, 2.7.1.2
   ATP + D-Glucose → ADP + H+ + D-glucose-6-phosphate  (cytosol)
   Genes: WP_014294667.1 or WP_014294142.1